KBase model GCF_000144645.1: Thiamine metabolism
Organism: Thermosediminibacter oceani DSM 16646
7 reactions and 4 genes.
The model file names no subsystems; reactions are grouped by the subsystem or pathway that their identifiers have in BiGG, VMH, KEGG or MetaCyc, so a group may be only a fragment of its pathway.

1. ATP:4-amino-5-hydroxymethyl-2-methylpyrimidine 5-phosphotransferase (rxn02484_c0), EC 2.7.1.49
   ATP + Toxopyrimidine ⇌ ADP + H+ + 4-Amino-5-phosphomethyl-2-methylpyrimidine  (cytosol)
   Genes: TOCE_RS00105

2. ATP:4-amino-2-methyl-5-phosphomethylpyrimidine phosphotransferase (rxn03108_c0), EC 2.7.4.7
   ATP + H+ + 4-Amino-5-phosphomethyl-2-methylpyrimidine ⇌ ADP + 4-Amino-2-methyl-5-diphosphomethylpyrimidine  (cytosol)
   Genes: TOCE_RS00105

3. 2-methyl-4-amino-5-hydroxymethylpyrimidine-diphosphate:4-methyl-5-(2-phosphoethyl)-thiazole 2-methyl-4-aminopyridine-5-methenyltransferase (rxn02305_c0), EC 2.5.1.3
   4-Methyl-5--2-phosphoethyl-thiazole + 4-Amino-2-methyl-5-diphosphomethylpyrimidine ⇌ PPi + Thiamine phosphate  (cytosol)
   Genes: TOCE_RS00100

4. ATP:thiamin-phosphate phosphotransferase (rxn00438_c0), EC 2.7.4.16
   ATP + H+ + Thiamine phosphate → ADP + TPP  (cytosol)

5. ATP:thiamine diphosphotransferase (rxn00440_c0), EC 2.7.6.2
   ATP + Thiamin ⇌ AMP + TPP + H+  (cytosol)
   Genes: TOCE_RS04130

6. ATP:4-methyl-5-(2-hydroxyethyl)-thiazole 2-phosphotransferase (rxn03075_c0), EC 2.7.1.50
   ATP + 4-Methyl-5--2-hydroxyethyl-thiazole ⇌ ADP + H+ + 4-Methyl-5--2-phosphoethyl-thiazole  (cytosol)
   Genes: TOCE_RS03240

7. 1-Deoxy-D-xylulose-5-phosphate pyruvate-lyase (carboxylating) (rxn03909_c0), EC 2.2.1.7
   Pyruvate + H+ + Glyceraldehyde3-phosphate → CO2 + 1-deoxy-D-xylulose5-phosphate  (cytosol)

Genes: TOCE_RS00100, TOCE_RS00105, TOCE_RS04130, TOCE_RS03240